Transport, extracellular in Enterococcus faecium E2039 (part 2 of 2)
Subsystem of AGORA2 Enterococcus faecium E2039, a genome-scale metabolic model of Enterococcus faecium E2039, version 2.01. It holds 160 reactions and 198 genes.

77. Glycyl-L-proline transport via ABC system
   ATP [cytosol] + Glycylproline [extracellular space] + H2O [cytosol] -> ADP [cytosol] + Glycylproline [cytosol] + H+ [cytosol] + phosphate [cytosol]
   Genes: (OKA_RS16785 or OKA_RS11585 or OKA_RS11940) or (OKA_RS11950 or OKA_RS16775 or OKA_RS11575) or (OKA_RS11935 or OKA_RS16780 or OKA_RS11580) or (OKA_RS11955 or OKA_RS11565 or OKA_RS16760)
   MetaNetX MNXR27780

78. Glycyl-L-tyrosine transport via ABC system
   ATP [cytosol] + Glycyl-L-tyrosine [extracellular space] + H2O [cytosol] -> ADP [cytosol] + Glycyl-L-tyrosine [cytosol] + H+ [cytosol] + phosphate [cytosol]
   Genes: (OKA_RS11940 or OKA_RS16785 or OKA_RS11585) or (OKA_RS11575 or OKA_RS16775 or OKA_RS11950) or (OKA_RS11580 or OKA_RS16780 or OKA_RS11935) or (OKA_RS11955 or OKA_RS16760 or OKA_RS11565)
   MetaNetX MNXR29611

79. Glycine Reversible Transport via Proton Symport
   Glycine [extracellular space] + H+ [extracellular space] <-> Glycine [cytosol] + H+ [cytosol]
   Genes: 1138917.3.1137_7.peg or 1138917.3.1289_7.peg or 1138917.3.1648_7.peg
   MetaNetX MNXR100368

80. H2O Transport via Diffusion
   H2O [extracellular space] <-> H2O [cytosol]
   MetaNetX MNXR98641

81. Heme transport via ABC system, EC 3.6.3.41
   ATP [cytosol] + H2O [cytosol] + Protoheme [extracellular space] -> ADP [cytosol] + H+ [cytosol] + Protoheme [cytosol] + phosphate [cytosol]
   MetaNetX MNXR76153

82. Mercury (Hg+2) ABC transporter
   ATP [cytosol] + H2O [cytosol] + Hg2+ [cytosol] -> ADP [cytosol] + H+ [cytosol] + Hg2+ [extracellular space] + phosphate [cytosol]
   Genes: OKA_RS17190 or OKA_RS10045 or OKA_RS06780 or OKA_RS06805 or OKA_RS06810 or OKA_RS19330 or OKA_RS19275
   MetaNetX MNXR2956

83. Transport of L-Histidine by Y+ Transporter
   L-histidine [cytosol] <-> L-histidine [extracellular space]
   Genes: 1138917.3.1793_16.peg

84. Hydroxymethylpyrimidine transport via ABC
   4-Amino-5-hydroxymethyl-2-methylpyrimidine [extracellular space] + ATP [cytosol] + H2O [cytosol] -> 4-Amino-5-hydroxymethyl-2-methylpyrimidine [cytosol] + ADP [cytosol] + H+ [cytosol] + phosphate [cytosol]
   Genes: 1138917.3.549.peg

85. Hypoxanthine Transport
   Hypoxanthine [extracellular space] <-> Hypoxanthine [cytosol]
   Genes: OKA_RS13050 or OKA_RS17160
   MetaNetX MNXR100749

86. L-isoleucine reversible transport via proton symport
   H+ [extracellular space] + L-isoleucine [extracellular space] <-> H+ [cytosol] + L-isoleucine [cytosol]
   Genes: OKA_RS12190 or OKA_RS13560
   MetaNetX MNXR3095

87. Transport of L-Isoleucine  via Sodium Symport
   L-isoleucine [extracellular space] + Sodium [extracellular space] -> L-isoleucine [cytosol] + Sodium [cytosol]
   Genes: 1138917.3.1134_27.peg
   MetaNetX MNXR100823

88. Lactulose transport via proton symport
   H+ [extracellular space] + Lactulose [extracellular space] <-> H+ [cytosol] + Lactulose [cytosol]

89. Lactose transport via PEP:Pyr PTS, EC 2.8.3.1
   Lactose [extracellular space] + Phosphoenolpyruvate [cytosol] -> Lactose 6-phosphate [cytosol] + Pyruvate [cytosol]
   Genes: OKA_RS18880 or OKA_RS18885 or OKA_RS18880
   MetaNetX MNXR3198

90. lactose transport via ABC system (import)
   ATP [cytosol] + H2O [cytosol] + Lactose [extracellular space] -> ADP [cytosol] + H+ [cytosol] + Lactose [cytosol] + phosphate [cytosol]
   Genes: unknown gene and OKA_RS15200 and unknown gene
   MetaNetX MNXR3207

91. Lactose transport via proton symport
   H+ [extracellular space] + Lactose [extracellular space] <-> H+ [cytosol] + Lactose [cytosol]
   Genes: OKA_RS16445
   MetaNetX MNXR3208

92. L-leucine reversible transport via proton symport
   H+ [extracellular space] + L-leucine [extracellular space] <-> H+ [cytosol] + L-leucine [cytosol]
   Genes: OKA_RS13560 or OKA_RS12190
   MetaNetX MNXR3223

93. Transport of L-Leucine via Sodium Symport
   L-leucine [extracellular space] + Sodium [extracellular space] -> L-leucine [cytosol] + Sodium [cytosol]
   Genes: 1138917.3.1134_27.peg
   MetaNetX MNXR101056

94. L-lysine reversible transport via proton symport
   H+ [extracellular space] + L-lysine [extracellular space] <-> H+ [cytosol] + L-lysine [cytosol]
   Genes: 1138917.3.1138_28.peg or 1138917.3.1139_27.peg
   MetaNetX MNXR3355

95. L-Lactate Reversible Transport via Proton Symport
   H+ [extracellular space] + L-lactate [extracellular space] <-> H+ [cytosol] + L-lactate [cytosol]
   MetaNetX MNXR101277

96. maltohexaose transport via ABC system
   ATP [cytosol] + H2O [cytosol] + Maltohexaose [extracellular space] -> ADP [cytosol] + H+ [cytosol] + Maltohexaose [cytosol] + phosphate [cytosol]
   Genes: (OKA_RS09135 or OKA_RS20865) or OKA_RS09140 or OKA_RS09130
   MetaNetX MNXR55687

97. Maltotriose transport via ABC system, EC 3.6.3
   ATP [cytosol] + H2O [cytosol] + maltotriose [extracellular space] -> ADP [cytosol] + H+ [cytosol] + maltotriose [cytosol] + phosphate [cytosol]
   Genes: OKA_RS09130 and (OKA_RS09135 or OKA_RS20865) and unknown gene and OKA_RS09140
   MetaNetX MNXR55689

98. maltose transport via ABC system, EC 3.6.3.19
   ATP [cytosol] + H2O [cytosol] + Maltose [extracellular space] -> ADP [cytosol] + H+ [cytosol] + Maltose [cytosol] + phosphate [cytosol]
   Genes: ((OKA_RS20455 or OKA_RS18710) and (OKA_RS18700 or OKA_RS20450) and (OKA_RS18705 or OKA_RS20460)) or OKA_RS16835 or (unknown gene and OKA_RS15200 and unknown gene) or ((OKA_RS20865 or OKA_RS09135) and OKA_RS09140 and OKA_RS09130)
   MetaNetX MNXR3403

99. maltose transport via PEP:Pyr PTS
   Maltose [extracellular space] + Phosphoenolpyruvate [cytosol] -> Maltose 6-phosphate [cytosol] + Pyruvate [cytosol]
   Genes: (OKA_RS13265 or OKA_RS11200) and OKA_RS17330 and (OKA_RS13265 or OKA_RS11200) and unknown gene
   MetaNetX MNXR3404

100. mannotriose transport via ABC transporter
   ATP [cytosol] + H2O [cytosol] + mannotriose (beta-1,4) [extracellular space] -> ADP [cytosol] + H+ [cytosol] + mannotriose (beta-1,4) [cytosol] + phosphate [cytosol]

101. mannose transport via ABC transporter
   ATP [cytosol] + H2O [cytosol] + D-Mannose [extracellular space] -> ADP [cytosol] + H+ [cytosol] + D-Mannose [cytosol] + phosphate [cytosol]

102. D-mannose transport via PEP:Pyr PTS
   D-Mannose [extracellular space] + Phosphoenolpyruvate [cytosol] -> D-Mannose 6-phosphate [cytosol] + Pyruvate [cytosol]
   Genes: (OKA_RS09480 or OKA_RS17950 or OKA_RS16890 or OKA_RS11110) or ((OKA_RS21395 or OKA_RS16880 or OKA_RS09490 or OKA_RS17965 or OKA_RS17960 or OKA_RS11050) and OKA_RS17330 and (OKA_RS11050 or OKA_RS17955 or OKA_RS16885 or OKA_RS11115 or OKA_RS09485) and (OKA_RS17960 or OKA_RS09495 or OKA_RS11050 or OKA_RS16875) and unknown gene)
   MetaNetX MNXR3429

103. L-methionyl-L-alanine transport via ABC system
   ATP [cytosol] + H2O [cytosol] + L-methionyl-L-alanine [extracellular space] -> ADP [cytosol] + H+ [cytosol] + L-methionyl-L-alanine [cytosol] + phosphate [cytosol]
   Genes: (OKA_RS11940 or OKA_RS16785 or OKA_RS11585) or (OKA_RS11575 or OKA_RS16775 or OKA_RS11950) or (OKA_RS16780 or OKA_RS11935 or OKA_RS11580) or (OKA_RS11955 or OKA_RS11565 or OKA_RS16760)
   MetaNetX MNXR79907

104. D-methionine transport via ABC system
   ATP [cytosol] + H2O [cytosol] + D-Methionine [extracellular space] -> ADP [cytosol] + H+ [cytosol] + D-Methionine [cytosol] + phosphate [cytosol]
   Genes: (OKA_RS14960 or OKA_RS14670) and (OKA_RS14955 or OKA_RS14665) and unknown gene
   MetaNetX MNXR3489

105. L-methionine S-oxide transport via ABC system
   ATP [cytosol] + H2O [cytosol] + L-Methionine Sulfoxide [extracellular space] -> ADP [cytosol] + H+ [cytosol] + L-Methionine Sulfoxide [cytosol] + phosphate [cytosol]
   Genes: unknown gene and (OKA_RS14955 or OKA_RS14665) and (OKA_RS14670 or OKA_RS14960)
   MetaNetX MNXR3496

106. L-methionine R-oxide transport via ABC system
   ATP [cytosol] + H2O [cytosol] + L-methionine-R-sulfoxide [extracellular space] -> ADP [cytosol] + H+ [cytosol] + L-methionine-R-sulfoxide [cytosol] + phosphate [cytosol]
   Genes: unknown gene and (OKA_RS14960 or OKA_RS14670) and (OKA_RS14955 or OKA_RS14665)
   MetaNetX MNXR27805

107. L-methionine transport via ABC system
   ATP [cytosol] + H2O [cytosol] + L-methionine [extracellular space] -> ADP [cytosol] + H+ [cytosol] + L-methionine [cytosol] + phosphate [cytosol]
   Genes: 1138917.3.1652_25.peg or 1138917.3.1653_24.peg or 1138917.3.1654_23.peg or 1138917.3.1719_25.peg or 1138917.3.1720_24.peg or 1138917.3.1721_23.peg or 1138917.3.2794_23.peg or 1138917.3.914_26.peg or 1138917.3.915_27.peg or 1138917.3.916_28.peg
   MetaNetX MNXR3503

108. Menaquinone Secretion/ Uptake (Menaquinone 8)
   Menaquinone 8 [cytosol] <-> Menaquinone 8 [extracellular space]

109. mannitol transport via PEP:Pyr PTS
   D-Mannitol [extracellular space] + Phosphoenolpyruvate [cytosol] -> D-Mannitol 1-phosphate [cytosol] + Pyruvate [cytosol]
   Genes: (OKA_RS12795 or OKA_RS12990 or OKA_RS16560 or OKA_RS19490 or OKA_RS16580) and (OKA_RS16550 or OKA_RS16575) and OKA_RS17330 and (OKA_RS16575 or OKA_RS16550) and unknown gene
   MetaNetX MNXR38088

110. manganese transport via ABC system, EC 3.6.3.35
   ATP [cytosol] + H2O [cytosol] + Mn2+ [extracellular space] -> ADP [cytosol] + H+ [cytosol] + Mn2+ [cytosol] + phosphate [cytosol]
   Genes: OKA_RS15310 and OKA_RS15315 and OKA_RS15320 and unknown gene
   MetaNetX MNXR19986

111. manganese transport in via proton symport
   H+ [extracellular space] + Mn2+ [extracellular space] -> H+ [cytosol] + Mn2+ [cytosol]
   Genes: OKA_RS18575 or OKA_RS13640
   MetaNetX MNXR69476

112. Menaquinone 7 secretion
   Menaquinone 7 [cytosol] -> Menaquinone 7 [extracellular space]

113. Nicotinic acid transport in via ABC transporter
   ATP [cytosol] + H2O [cytosol] + Nicotinate [extracellular space] -> ADP [cytosol] + H+ [cytosol] + Nicotinate [cytosol] + phosphate [cytosol]
   Genes: 1138917.3.2107.peg

114. Sodium Proton Antiporter (H:Na Is 1:1)
   H+ [extracellular space] + Sodium [cytosol] <-> H+ [cytosol] + Sodium [extracellular space]
   Genes: (OKA_RS09050 or OKA_RS10670) or (unknown gene and (OKA_RS09050 or OKA_RS10670))
   MetaNetX MNXR101803

115. Transport of Ammonium ion, EC 3.2.1.18
   Ammonium [extracellular space] <-> Ammonium [cytosol]
   MetaNetX MNXR82602

116. O2 transport in via diffusion
   O2 [extracellular space] -> O2 [cytosol]

117. Lead (Pb+2) ABC transporter
   ATP [cytosol] + H2O [cytosol] + Lead [cytosol] -> ADP [cytosol] + H+ [cytosol] + Lead [extracellular space] + phosphate [cytosol]
   Genes: OKA_RS06810 or OKA_RS19275 or OKA_RS19330 or OKA_RS17190 or OKA_RS10045 or OKA_RS06780 or OKA_RS06805
   MetaNetX MNXR94339

118. phosphate transport via ABC system, EC 3.6.3.27
   ATP [cytosol] + H2O [cytosol] + phosphate [extracellular space] -> ADP [cytosol] + H+ [cytosol] + 2 phosphate [cytosol]
   Genes: (OKA_RS13785 or OKA_RS13780) and OKA_RS13795 and OKA_RS13790 and (OKA_RS13800 or OKA_RS06850)
   MetaNetX MNXR4293

119. Pantothenate transport via ECF transporter
   ATP [cytosol] + H2O [cytosol] + (R)-Pantothenate [extracellular space] -> ADP [cytosol] + H+ [cytosol] + phosphate [cytosol] + (R)-Pantothenate [cytosol]
   Genes: 1138917.3.1602.peg or 1138917.3.614.peg

120. L-proline transport via ABC system
   ATP [cytosol] + H2O [cytosol] + L-proline [extracellular space] -> ADP [cytosol] + H+ [cytosol] + phosphate [cytosol] + L-proline [cytosol]
   Genes: OKA_RS10455 or OKA_RS10460
   MetaNetX MNXR4453

121. Putrescine-ABC transport, EC 3.6.3.31
   ATP [cytosol] + H2O [cytosol] + Putrescine [extracellular space] -> ADP [cytosol] + H+ [cytosol] + phosphate [cytosol] + Putrescine [cytosol]
   Genes: OKA_RS14405 and unknown gene and OKA_RS14400 and OKA_RS14410 and unknown genes and OKA_RS14415
   MetaNetX MNXR29076

122. Ubiquinone-8 uptake via ABC transporter
   ATP [cytosol] + H2O [cytosol] + Ubiquinone-8 [extracellular space] -> ADP [cytosol] + H+ [cytosol] + phosphate [cytosol] + Ubiquinone-8 [cytosol]

123. riboflavin transport in via proton symport reversible
   H+ [extracellular space] + Riboflavin [extracellular space] <-> H+ [cytosol] + Riboflavin [cytosol]
   Genes: OKA_RS10770
   MetaNetX MNXR4624

124. Riboflavin Transport (ATP Dependent)
   ATP [cytosol] + H2O [cytosol] + Riboflavin [extracellular space] -> ADP [cytosol] + H+ [cytosol] + phosphate [cytosol] + Riboflavin [cytosol]
   Genes: 1138917.3.856.peg
   MetaNetX MNXR104031

125. salicin transport via PEP:Pyr PTS
   Phosphoenolpyruvate [cytosol] + Salicin [extracellular space] -> Pyruvate [cytosol] + Salicin 6-phosphate [cytosol]
   Genes: OKA_RS17330 and OKA_RS14765 and OKA_RS14765 and OKA_RS14765 and unknown gene
   MetaNetX MNXR55898

126. D sorbitol transport via PEPPyr PTS
   Phosphoenolpyruvate [cytosol] + D-glucitol [extracellular space] -> Pyruvate [cytosol] + D-Sorbitol 6-phosphate [cytosol]
   Genes: unknown gene and OKA_RS17330 and unknown genes and OKA_RS16500
   MetaNetX MNXR4785

127. L-serine reversible transport via proton symport
   H+ [extracellular space] + L-serine [extracellular space] <-> H+ [cytosol] + L-serine [cytosol]
   Genes: OKA_RS12915 or OKA_RS12205
   MetaNetX MNXR104352

128. Siroheme transport via ABC system
   ATP [cytosol] + H2O [cytosol] + Siroheme [extracellular space] -> ADP [cytosol] + H+ [cytosol] + phosphate [cytosol] + Siroheme [cytosol]

129. sulfate transport in via proton symport
   H+ [extracellular space] + sulfate [extracellular space] <-> H+ [cytosol] + sulfate [cytosol]
   Genes: OKA_RS18000
   MetaNetX MNXR4870

130. spermidine transport via ABC system, EC 3.6.3.31
   ATP [cytosol] + H2O [cytosol] + Spermidine [extracellular space] -> ADP [cytosol] + H+ [cytosol] + phosphate [cytosol] + Spermidine [cytosol]
   Genes: OKA_RS14415 and unknown genes and OKA_RS14410 and unknown gene and OKA_RS14405 and OKA_RS14400
   MetaNetX MNXR29075

131. stachyose transport via ABC system (import)
   ATP [cytosol] + H2O [cytosol] + Stachyose [extracellular space] -> ADP [cytosol] + H+ [cytosol] + phosphate [cytosol] + Stachyose [cytosol]

132. succinate transport via proton symport
   H+ [extracellular space] + Succinate [extracellular space] <-> H+ [cytosol] + Succinate [cytosol]
   MetaNetX MNXR4949

133. sucrose transport via PEP:Pyr PTS, EC 2.7.1.69
   Phosphoenolpyruvate [cytosol] + Sucrose [extracellular space] -> Pyruvate [cytosol] + Sucrose 6-phosphate [cytosol]
   Genes: unknown gene and (OKA_RS14605 or OKA_RS12740 or OKA_RS18975) and (OKA_RS12740 or OKA_RS14605 or OKA_RS18975) and OKA_RS17330
   MetaNetX MNXR4963

134. thiamine transport via ABC system
   ATP [cytosol] + H2O [cytosol] + Thiamin [extracellular space] -> ADP [cytosol] + H+ [cytosol] + phosphate [cytosol] + Thiamin [cytosol]
   Genes: 1138917.3.785_25.peg or 1138917.3.786_25.peg or 1138917.3.787_23.peg or 1138917.3.788_24.peg
   MetaNetX MNXR5051

135. L-threonine reversible transport via proton symport
   H+ [extracellular space] + L-threonine [extracellular space] <-> H+ [cytosol] + L-threonine [cytosol]
   MetaNetX MNXR5067

136. trehalose transport via PEP:Pyr PTS, EC 2.7.1.69
   Phosphoenolpyruvate [cytosol] + Trehalose [extracellular space] -> Pyruvate [cytosol] + alpha,alpha-Trehalose 6-phosphate [cytosol]
   Genes: unknown gene and OKA_RS12145 and OKA_RS12145 and OKA_RS17330
   MetaNetX MNXR5126

137. L-tryptophan reversible transport via proton symport
   H+ [extracellular space] + L-tryptophan [extracellular space] <-> H+ [cytosol] + L-tryptophan [cytosol]
   MetaNetX MNXR5145

138. Tyramine transport in via proton symport reversible
   H+ [extracellular space] + Tyramine [extracellular space] <-> H+ [cytosol] + Tyramine [cytosol]

139. L-tyrosine reversible transport via proton symport
   H+ [extracellular space] + L-tyrosine [extracellular space] <-> H+ [cytosol] + L-tyrosine [cytosol]
   Genes: 1138917.3.1355.peg
   MetaNetX MNXR5180

140. uracil transport in via proton symport
   H+ [extracellular space] + uracil [extracellular space] -> H+ [cytosol] + uracil [cytosol]
   Genes: OKA_RS09540

141. L-valine reversible transport via proton symport
   H+ [extracellular space] + L-valine [extracellular space] <-> H+ [cytosol] + L-valine [cytosol]
   Genes: OKA_RS12190 or OKA_RS13560
   MetaNetX MNXR5323

142. L-Valine Transport in via Sodium Symport
   Sodium [extracellular space] + L-valine [extracellular space] -> Sodium [cytosol] + L-valine [cytosol]
   Genes: 1138917.3.1134_27.peg
   MetaNetX MNXR105189

143. xanthine transport in via proton symport
   H+ [extracellular space] + Xanthine [extracellular space] -> H+ [cytosol] + Xanthine [cytosol]
   Genes: 1138917.3.755.peg

144. D-Xylose Reversible Transport
   aldehydo-D-xylose [extracellular space] <-> aldehydo-D-xylose [cytosol]
   Genes: OKA_RS16455
   MetaNetX MNXR105270

145. Major Facilitator(MFS) TCDB:2.A.1.14.6
   Chloride [extracellular space] <-> Chloride [cytosol]
   Genes: OKA_RS06700
   MetaNetX MNXR1218

146. 7-Aminoclonazepam transport, reversible, hypothetical reaction
   7-Aminoclonazepam [extracellular space] <-> 7-Aminoclonazepam [cytosol]

147. 7-Amino Nitrozepam transport, reversible, hypothetical reaction
   7-Amino Nitrozepam [extracellular space] <-> 7-Amino Nitrozepam [cytosol]

148. Chloramphenicol transport, reversible, hypothetical reaction
   Chloramphenicol [extracellular space] <-> Chloramphenicol [cytosol]

149. Clonazepam transport, reversible, hypothetical reaction
   Clonazepam [extracellular space] <-> Clonazepam [cytosol]

150. Transport of 1,4-Dihydroxy-2-naphthoate, hypothetical reaction
   1,4-Dihydroxy-2-naphthoate [extracellular space] <-> 1,4-Dihydroxy-2-naphthoate [cytosol]

151. Nitrosochloramphenicol transport, reversible, hypothetical reaction
   Nitrosochloramphenicol [extracellular space] <-> Nitrosochloramphenicol [cytosol]

152. Nitrazepam transport, reversible, hypothetical reaction
   Nitrazepam, Benzalin, Neozepam [extracellular space] <-> Nitrazepam, Benzalin, Neozepam [cytosol]

153. Copper transport via ABC system, EC 3.6.3.4
   ATP [cytosol] + Cu2+ [extracellular space] + H2O [cytosol] -> ADP [cytosol] + Cu2+ [cytosol] + H+ [cytosol] + phosphate [cytosol]
   Genes: OKA_RS10045 or OKA_RS17190 or OKA_RS19255 or OKA_RS19330 or OKA_RS19275 or OKA_RS06805 or OKA_RS06780 or OKA_RS06810
   MetaNetX MNXR19990

154. Copper export via ATPase, EC 3.6.3, 3.6.3.4
   ATP [cytosol] + Cu2+ [cytosol] + H2O [cytosol] -> ADP [cytosol] + Cu2+ [extracellular space] + H+ [cytosol] + phosphate [cytosol]
   Genes: OKA_RS06805 or OKA_RS06780 or OKA_RS06810 or OKA_RS10045 or OKA_RS17190 or OKA_RS19330 or OKA_RS19275 or OKA_RS19255
   MetaNetX MNXR19990

155. Folate Transport by ABCa11
   ATP [cytosol] + Folate [cytosol] + H2O [cytosol] -> ADP [cytosol] + Folate [extracellular space] + H+ [cytosol] + phosphate [cytosol]
   Genes: 1138917.3.1064_27.peg or 1138917.3.1065_27.peg or 1138917.3.1066_26.peg or 1138917.3.2110_25.peg or 1138917.3.823_25.peg

156. Folate Transport via Proton Symport
   Folate [extracellular space] + H+ [extracellular space] <-> Folate [cytosol] + H+ [cytosol]
   MetaNetX MNXR99612

157. magnesium transport via ABC system, EC 3.6.3.2
   ATP [cytosol] + H2O [cytosol] + magnesium [extracellular space] -> ADP [cytosol] + H+ [cytosol] + magnesium [cytosol] + phosphate [cytosol]
   MetaNetX MNXR3513

158. magnesium transport in/out via permease (no H+)
   magnesium [cytosol] <-> magnesium [extracellular space]
   Genes: OKA_RS17845
   MetaNetX MNXR3516

159. D-ribose transport out via ABC system
   ATP [cytosol] + H2O [cytosol] + D-ribose [cytosol] -> ADP [cytosol] + H+ [cytosol] + phosphate [cytosol] + D-ribose [extracellular space]
   Genes: unknown genes and OKA_RS13420
   MetaNetX MNXR69860

160. D-ribose transport via ABC system, EC 3.6.3.17
   ATP [cytosol] + H2O [cytosol] + D-ribose [extracellular space] -> ADP [cytosol] + H+ [cytosol] + phosphate [cytosol] + D-ribose [cytosol]
   Genes: unknown genes and OKA_RS13420 and unknown gene
   MetaNetX MNXR69860